One subsystem of KBase model GCF_000067165.1, a genome-scale metabolic model of Sorangium cellulosum So ce56: 16 reactions and 3 genes.
The model file names no subsystems; reactions are grouped by the subsystem or pathway that their identifiers have in BiGG, VMH, KEGG or MetaCyc, so a group may be only a fragment of its pathway.

1. (R)-3-Hydroxytetradecanoly-[acyl-carrier-protein]:UDP-N-acetyl-glucosamine 3-O-(3-hydroxytetradecanoyl)transferase, EC 2.3.1.129
   UDP-N-acetylglucosamine + H+ + HMA → UDP-3-O-(beta-hydroxymyristoyl)-N-acetylglucosamine + ACP  (cytosol)

2. UDP-3-O-[(3R)-3-hydroxymyristoyl]-N-acetylglucosamine amidohydrolase, EC 3.5.1.108
   H2O + UDP-3-O-(beta-hydroxymyristoyl)-N-acetylglucosamine → Acetate + UDP-3-O-(beta-hydroxymyristoyl)-D-glucosamine  (cytosol)

3. (3R)-3-hydroxymyristoyl-[acyl-carrier protein]:UDP-3-O-[(3R)-3-hydroxymyristoyl]-alpha-D-glucosamine N-acetyltransferase, EC 2.3.1.191
   UDP-3-O-(beta-hydroxymyristoyl)-D-glucosamine + HMA → UDP-2,3-bis(3-hydroxytetradecanoyl)glucosamine + ACP  (cytosol)

4. UDP-2,3-bis[(3R)-3-hydroxymyristoyl]-alpha-D-glucosamine 2,3-bis[(3R)-3-hydroxymyristoyl]-beta-D-glucosaminyl 1-phosphate phosphohydrolase, EC 3.6.1.54
   H2O + UDP-2,3-bis(3-hydroxytetradecanoyl)glucosamine → 2 H+ + UMP + Lipid X  (cytosol)

5. UDP-2,3-bis(3-hydroxytetradecanoyl)glucosamine:2,3-bis-(3-hydroxytetradecanoyl)-alpha-D-glucosaminyl-1-phosphate 2,3-bis(3-hydroxytetradecanoyl)-glucosaminyltransferase, EC 2.4.1.182
   UDP-2,3-bis(3-hydroxytetradecanoyl)glucosamine + Lipid X → UDP + Lipid A disaccharide  (cytosol)

6. ATP:2,3,2',3'-tetrakis(3-hydroxytetradecanoyl)-D-glucosaminyl-beta-D-1,6-glucosaminyl-alpha-phosphate 4-O'-phosphotransferase, EC 2.7.1.130
   ATP + Lipid A disaccharide → ADP + H+ + Lipid IV(A)  (cytosol)

7. CMP-3-deoxy-D-manno-oct-2-ulosonate:lipid IVA 3-deoxy-D-manno-oct-2-ulosonate transferase, EC 2.4.99.12
   CMP-KDO + Lipid IV(A) → CMP + H+ + KDO-lipid IV(A)  (cytosol)

8. CMP-3-deoxy-D-manno-oct-2-ulosonate:(KDO)-lipid IVA 3-deoxy-D-manno-oct-2-ulosonate transferase, EC 2.4.99.13
   CMP-KDO + KDO-lipid IV(A) → CMP + H+ + kdo2-lipid iva  (cytosol)

9. Endotoxin Synthesis (lauroyl transferase), EC 2.3.1.-, 2.3.1.241
   kdo2-lipid iva + Dodecanoyl-ACP → Lauroyl-KDO2-lipid IV(A) + ACP  (cytosol)
   Genes: SCE_RS22750 and SCE_RS20330

10. Endotoxin Synthesis (myristoyl transferase), EC 2.3.1.-
   Lauroyl-KDO2-lipid IV(A) + Myristoyl-ACP → kdo2-lipid a + ACP  (cytosol)

11. CTP:3-deoxy-D-manno-octulosonate cytidylyltransferase, EC 2.7.7.38
   CTP + KDO → PPi + H+ + CMP-KDO  (cytosol)

12. D-glycero-beta-D-manno-heptose-7-phosphate aldose-ketose-isomerase, EC 5.3.1.28
   Sedoheptulose7-phosphate → D-Glycero-D-manno-heptose7-phosphate  (cytosol)

13. ATP:D-glycero-beta-D-manno-heptose 7-phosphate 1-phosphotransferase, EC 2.7.1.167
   ATP + D-Glycero-D-manno-heptose7-phosphate → ADP + H+ + D-Glycero-D-manno-heptose1-7-bisphosphate  (cytosol)

14. D-glycero-beta-D-manno-heptose 1,7-bisphosphate 7-phosphohydrolase, EC 3.1.3.82
   H2O + D-Glycero-D-manno-heptose1-7-bisphosphate → Phosphate + D-Glycero-D-manno-heptose1-phosphate  (cytosol)
   Genes: SCE_RS19205

15. ATP:D-glycero-beta-D-manno-heptose 1-phosphate adenylyltransferase, EC 2.7.7.70
   ATP + D-Glycero-D-manno-heptose1-phosphate → PPi + ADP-D-glycero-D-manno-heptose  (cytosol)

16. ADP-D-glycero-D-manno-heptose 6-epimerase, EC 5.1.3.20
   ADP-D-glycero-D-manno-heptose → ADP-L-glycero-D-manno-heptose  (cytosol)

Genes: SCE_RS19205, SCE_RS22750, SCE_RS20330

Subsystem: Lipopolysaccharide biosynthesis